iMM904_NADcorrected_1127_FTHFLm (tlawrence3/Tasmanian-Devil): Cysteine Metabolism
Organism: Saccharomyces cerevisiae S288C
10 reactions and 10 genes.

reaction | equation | compartment | EC | gene rule | PMID
2 hydroxybutyrate cotransport with proton | 2_Hydroxybutyrate [extracellular] + H [extracellular] <=> 2_Hydroxybutyrate [cytoplasm] + H [cytoplasm] | several | - | - | -
2 HydroxybutyrateNAD oxidoreductase | 2_Hydroxybutyrate + NAD+ <=> 2_Oxobutanoate + H + Nicotinamide adenine dinucleotide reduced | cytoplasm | 1.1.1.27 | - | -
sulfate adenylyltransferase | ATP + H + Sulfate => Adenosine 5 phosphosulfate + Diphosphate | cytoplasm | 2.7.7.4 | MET3 | -
adenylyl sulfate kinase | Adenosine 5 phosphosulfate + ATP => ADP + H + 3 Phosphoadenylyl sulfate | cytoplasm | 2.7.1.25 | MET14 | -
phosphoadenylyl sulfate reductase thioredoxin | 3 Phosphoadenylyl sulfate + Reduced_thioredoxin => 2 H + Adenosine 3 5 bisphosphate + Sulfite + Oxidized_thioredoxin | cytoplasm | 1.8.4.8 | (MET16 and TRX1) or (MET16 and TRX2) | -
3 5 bisphosphate nucleotidase | H2O + Adenosine 3 5 bisphosphate => AMP + Phosphate | cytoplasm | 3.1.3.7, 3.1.3.97 | MET22 | -
sulfite reductase NADPH2 | 3 H2O + Hydrogen_sulfide + 3 NADP+ <=> 5 H + 3 Nicotinamide adenine dinucleotide phosphate reduced + Sulfite | cytoplasm | 1.8.1.2 | MET10 or MET5 | -
sulfate adenylyltransferase ADP | ADP + H + Sulfate <=> Adenosine 5 phosphosulfate + Phosphate | cytoplasm | 2.7.7.5 | APA1 | -
serine O acetyltransferase irreversible | Acetyl_CoA + L_Serine => O Acetyl L serine + Coenzyme_A | cytoplasm | - | - | -
cysteine synthase | O Acetyl L serine + Hydrogen_sulfide => Acetate + L_Cysteine + H | cytoplasm | 2.5.1.47, 2.5.1.65 | MCY1 | -

Genes: MET14, MET22, MCY1, MET16, TRX1, TRX2, MET3, APA1, MET10, MET5